Lactobacillus casei 12A (Tjmoutinho/Lactobacillus): beta-Alanine metabolism
Organism: Lacticaseibacillus casei 12A
3 reactions and 4 genes.
The model file names no subsystems; reactions are grouped by the subsystem or pathway that their identifiers have in BiGG, VMH, KEGG or MetaCyc, so a group may be only a fragment of its pathway.

1. N-Acetyl-beta-alanine amidohydrolase (rxn00658_c), EC 3.5.1.21
   H2O + N-Acetyl-beta-alanine ⇌ Acetate + beta-Alanine  (cytosol)
   Genes: 1051650_._8_._peg_._1292 or 1051650_._8_._peg_._2488

2. 3-aminopropanal:NAD+ oxidoreductase (rxn00653_c), EC 1.2.1.-, 1.2.1.19, 1.2.1.3
   NADH + 2 H+ + beta-Alanine ⇌ H2O + NAD + 3-Aminopropanal  (cytosol)
   Genes: 1051650_._8_._peg_._651

3. beta-alanyl-CoA ammonia-lyase (acryloyl-CoA-forming) (rxn02182_c), EC 4.3.1.6
   beta-Alanyl-CoA ⇌ NH3 + Acrylyl-CoA  (cytosol)
   Genes: 1051650_._8_._peg_._879